One subsystem of output_pathwaytools_HS (PaulineGHG/aucomana), a genome-scale metabolic model of an organism or community that the file does not name: 7 reactions and 5 genes.

1. UDP-3-O-[3-hydroxymyristoyl] glucosamine N-acyltransferase
   a (3R)-3-hydroxy-15-methylhexanoyl-[acp] + UDP-3-O-[(3R)-3-hydroxy-13-methyltetradecanoyl]-α-D-glucosamine -> UDP-2-N-[(3R)-3-hydroxy-15-methylhexadecanoyl]-3-O-[(3R)-3-hydroxy-13-methyltetradecanoyl]-α-D-glucosamine + a soluble [acyl-carrier protein] + H+  (cytosol)
   Genes: CP000802_1_0182

2. lipid-A-disaccharide synthase
   lipid X (P. gingivalis) + UDP-2-N-[(3R)-3-hydroxy-15-methylhexadecanoyl]-3-O-[(3R)-3-hydroxy-13-methyltetradecanoyl]-α-D-glucosamine -> lipid A disaccharide (P. gingivalis) + UDP + H+  (cytosol)
   Genes: CP000802_1_0185

3. tetraacyldisaccharide 4'-kinase
   lipid A disaccharide (P. gingivalis) + ATP -> ADP + H+ + lipid IVA (P. gingivalis)  (cytosol)
   Genes: CP000802_1_1018

4. acyl-[acyl-carrier-protein]-UDP-N- acetylglucosamine O-acyltransferase
   UDP-N-acetyl-α-D-glucosamine + a (3R)-3-hydroxy-13-methyltetradecanoyl-[acp] -> UDP-3-O-[(3R)-3-hydroxy-13-methyltetradecanoyl]-N-acetyl-α-D-glucosamine + a soluble [acyl-carrier protein]  (cytosol)
   Genes: CP000802_1_0184

5. UDP-3-O-[3-hydroxymyristoyl] glucosamine N-acyltransferase
   a (3R)-3-hydroxy-15-methylhexanoyl-[acp] + UDP-3-O-[(3R)-3-hydroxy-hexadecanoyl]-α-D-glucosamine -> UDP-2-N-[(3R)-3-hydroxy-16-methylhexadecanoyl]-3-O-[(3R)-3-hydroxyhexadecanoyl]-α-D-glucosamine + a soluble [acyl-carrier protein] + H+  (cytosol)
   Genes: CP000802_1_0182

6. UDP-2,3-diacylglucosamine hydrolase
   UDP-2-N-[(3R)-3-hydroxy-16-methylhexadecanoyl]-3-O-[(3R)-3-hydroxyhexadecanoyl]-α-D-glucosamine + H2O -> lipid X (P. gingivalis) + UMP + 2 H+  (cytosol)
   Genes: CP000802_1_0599

7. acyl-[acyl-carrier-protein]-UDP-N- acetylglucosamine O-acyltransferase
   UDP-N-acetyl-α-D-glucosamine + a (3R)-3-hydroxyhexadecanoyl-[acyl-carrier protein] -> UDP-3-O-[(3R)-3-hydroxyhexanoyl]-N-acetyl-α-D-glucosamine + a soluble [acyl-carrier protein]  (cytosol)
   Genes: CP000802_1_0184

Subsystem: lipid IVA biosynthesis (P. gingivalis)